One subsystem of 1316410.3 (emmamglass/Bacterial_Pathogens_GENRE_Database), a genome-scale metabolic model of Streptococcus sp. HSISS1: 7 reactions and 1 gene.
The model file names no subsystems; reactions are grouped by the subsystem or pathway that their identifiers have in BiGG, VMH, KEGG or MetaCyc, so a group may be only a fragment of its pathway.
Gene identifiers with a prefix, such as dex:HWD60_13890, appear to be sequence matches in KEGG and can belong to other species.

- (S)-Hydroxyoctanoyl-CoA <=> (2E)-Octenoyl-CoA + H2O in the cytosol. Enoyl-Coa Hydratase (C8:0) (EC 4.2.1.17, 4.2.1.74), encoded by dex:HWD60_13890.
- (S)-Hydroxyhexanoyl-CoA <=> (2E)-Hexenoyl-CoA + H2O in the cytosol. Enoyl-Coa Hydratase (C6:0) (EC 4.2.1.-, 4.2.1.17, 4.2.1.74), encoded by dex:HWD60_13890.
- (S)-3-Hydroxytetradecanoyl-CoA <=> (2E)-Tetradecenoyl-CoA + H2O in the cytosol. Enoyl-Coa Hydratase (C14:0) (EC 4.2.1.17, 4.2.1.74), encoded by dex:HWD60_13890.
- (S)-3-Hydroxydodecanoyl-CoA <=> (2E)-Dodecenoyl-CoA + H2O in the cytosol. Enoyl-Coa Hydratase (C12:0) (EC 4.2.1.17, 4.2.1.74), encoded by dex:HWD60_13890.
- (S)-Hydroxydecanoyl-CoA <=> (2E)-Decenoyl-CoA + H2O in the cytosol. Enoyl-Coa Hydratase (C10:0) (EC 4.2.1.17, 4.2.1.74), encoded by dex:HWD60_13890.
- (S)-3-Hydroxyacyl-CoA <=> trans-2-Enoyl-CoA + H2O in the cytosol. (3S)-3-Hydroxyacyl-CoA hydro-lyase (EC 4.2.1.-, 4.2.1.134, 4.2.1.17), encoded by dex:HWD60_13890.
- (S)-3-Hydroxyhexadecanoyl-CoA <=> (2E)-Hexadecenoyl-CoA + H2O in the cytosol. Enoyl-Coa Hydratase (C16:0) (EC 4.2.1.17, 4.2.1.74), encoded by dex:HWD60_13890.

Subsystem: Fatty acid elongation